One subsystem of 1624.0 (lanl/friendlyNets), a genome-scale metabolic model of Ligilactobacillus salivarius: 3 reactions and 5 genes.
The model file names no subsystems; reactions are grouped by the subsystem or pathway that their identifiers have in BiGG, VMH, KEGG or MetaCyc, so a group may be only a fragment of its pathway.

1. glycerol:NAD+ 2-oxidoreductase, EC 1.1.1.6
   NAD + Glycerol <-> Glycerone + NADH + H+  (cytosol)
   Genes: WP_003701457.1

2. ATP:glycerol 3-phosphotransferase, EC 2.7.1.30
   ATP + Glycerol -> ADP + H+ + Glycerol-3-phosphate  (cytosol)
   Genes: WP_003700771.1

3. Glycerol:NAD+ oxidoreductase, EC 1.1.1.-, 1.1.1.1, 1.1.1.21
   NAD + Glycerol <-> NADH + H+ + D-Glyceraldehyde  (cytosol)
   Genes: WP_003699427.1 or WP_003699301.1 or WP_003700917.1

Subsystem: Glycerolipid metabolism